HISTIDINE METABOLISM in an organism or community that the file does not name
Subsystem of Reduced_model_CF_WT_P6_Bio142 (LewisLabUCSD/iCHO3K), a genome-scale metabolic model of an organism or community that the file does not name. It holds 3 reactions and 2 genes.

1. histidase
   l-histidine => ammonium + urocanate c6h5n2o2  (cytosol)
   Genes: Hal

2. Urocanase, EC 4.2.1.49
   h2o + urocanate c6h5n2o2 => 4-imidazolone-5-propanoate  (cytosol)
   Genes: Uroc1

3. non-enzymatic
   3 h2o + 4-imidazolone-5-propanoate <=> H+ + ammonium + 4-oxoglutaramate + formate  (cytosol)